One subsystem of SRR9206222.asm1 (Gibbons-Lab/2021_microbiome_course_data), a genome-scale metabolic model of an organism or community that the file does not name: 11 reactions and 4 genes.
The model file names no subsystems; reactions are grouped by the subsystem or pathway that their identifiers have in BiGG, VMH, KEGG or MetaCyc, so a group may be only a fragment of its pathway.

1. TNT nitroreductase 4 Hydroxylamino 2 6 dinitrotoluene
   H+ + 2 NADPH + 2 4 6 Trinitrotoluene => 4 Hydroxylamino 2 6 dinitrotoluene + H2O + 2 NADP+  (cytosol)
   Genes: k141_102_89

2. 2 4 6 dinitrotoluene meisenheimer dihydrideTNT derived hydroxylamines condensation
   4 Hydroxylamino 2 6 dinitrotoluene + 2 4 6 trinitrotoluene Meisenheimer dihydride complex => N N bis 3 5 dinitrotolyl amine + H2O + Nitrite  (cytosol)
   Genes: none (spontaneous)

3. N N bis 3 5 dinitrotolyl  amine extrusion pump
   N N bis 3 5 dinitrotolyl amine [cytosol] + H+ [periplasm] => N N bis 3 5 dinitrotolyl amine [extracellular space] + H+ [cytosol]
   Genes: k141_68_78 and k141_68_80 and k141_91_408

4. TNT nitroreductase 4 Hydroxylamino 2 6 dinitrotoluene
   H+ + 2 NADH + 2 4 6 Trinitrotoluene => 4 Hydroxylamino 2 6 dinitrotoluene + H2O + 2 NAD+  (cytosol)
   Genes: k141_102_89

5. TNT nitroreductase 2 Hydroxylamino 4 6 dinitrotoluene
   H+ + 2 NADPH + 2 4 6 Trinitrotoluene => 2 Hydroxylamino 4 6 dinitrotoluene + H2O + 2 NADP+  (cytosol)
   Genes: k141_102_89

6. 2 4 6 dinitrotoluene meisenheimer dihydrideTNT derived hydroxylamines condensation
   2 Hydroxylamino 4 6 dinitrotoluene + 2 4 6 trinitrotoluene Meisenheimer dihydride complex => N 2 methyl 3 5 dinitrophenyl 4 methyl 3 5 dinitroaniline + H2O + Nitrite  (cytosol)
   Genes: none (spontaneous)

7. N  2 methyl 3 5 dinitrophenyl  4 methyl 3 5 dinitroaniline extrusion pump
   N 2 methyl 3 5 dinitrophenyl 4 methyl 3 5 dinitroaniline [cytosol] + H+ [periplasm] => N 2 methyl 3 5 dinitrophenyl 4 methyl 3 5 dinitroaniline [extracellular space] + H+ [cytosol]
   Genes: k141_68_78 and k141_68_80 and k141_91_408

8. TNT nitroreductase 2 Hydroxylamino 4 6 dinitrotoluene
   H+ + 2 NADH + 2 4 6 Trinitrotoluene => 2 Hydroxylamino 4 6 dinitrotoluene + H2O + 2 NAD+  (cytosol)
   Genes: k141_102_89

9. TNT nitroreductase Meisenheimer monohydride complex forming
   H+ + NADPH + 2 2 4 6 Trinitrotoluene => NADP+ + 2 2 4 6 Trinitrotoluene Meisenheimer monohydride complex  (cytosol)

10. TNT nitroreductase Meisenheimer dihydride complex forming
   H+ + NADPH + 2 2 4 6 Trinitrotoluene Meisenheimer monohydride complex => NADP+ + 2 2 4 6 trinitrotoluene Meisenheimer dihydride complex  (cytosol)

11. 2 4 6 trinitrotoluene extrusion pump
   H+ [periplasm] + 2 4 6 Trinitrotoluene [cytosol] => H+ [cytosol] + 2 4 6 Trinitrotoluene [extracellular space]
   Genes: k141_68_78 and k141_68_80 and k141_91_408

Subsystem: Xenobiotic tolerance